84112.3 (emmamglass/Bacterial_Pathogens_GENRE_Database): Glycine, serine and threonine metabolism
Organism: Eggerthella lenta
21 reactions and 24 genes.
The model file names no subsystems; reactions are grouped by the subsystem or pathway that their identifiers have in BiGG, VMH, KEGG or MetaCyc, so a group may be only a fragment of its pathway.
Gene identifiers with a prefix, such as eex:EZJ17_08315, appear to be sequence matches in KEGG and can belong to other species.

1. ATP:L-homoserine O-phosphotransferase, EC 2.7.1.39
   L-Homoserine + ATP => O-Phospho-L-homoserine + ADP + H+  (cytosol)
   Genes: eex:EZJ17_08315 or ele:Elen_1446

2. O-Phospho-L-homoserine phospho-lyase (adding water), EC 4.2.3.1, 4.2.99.2
   H2O + O-Phospho-L-homoserine => L-Threonine + Phosphate  (cytosol)
   Genes: ele:Elen_0567

3. Threonine Aldolase, EC 4.1.2.5
   L-Threonine <=> Glycine + Acetaldehyde  (cytosol)
   Genes: ele:Elen_2927

4. 5,10-Methylenetetrahydrofolate:glycine hydroxymethyltransferase, EC 2.1.2.1
   L-Serine + Tetrahydrofolate <=> H2O + Glycine + 5-10-Methylenetetrahydrofolate  (cytosol)
   Genes: fnc:HMPREF0946_01282 or ele:Elen_1035

5. Rxn0-5234.M.Chlamyexp.L-Allo-Threonine, EC 4.1.2.48, 4.1.2.49, 4.1.2.5
   L-Allothreonine <=> Glycine + Acetaldehyde  (cytosol)
   Genes: ele:Elen_2927

6. Arginine-Glycine Transamidinase, EC 2.1.4.1
   Glycine + L-Arginine <=> Glycocyamine + Ornithine  (cytosol)
   Genes: ele:Elen_0143

7. Threonine Deaminase, EC 4.3.1.19
   L-Threonine => NH3 + 2-Oxobutyrate  (cytosol)

8. D-Glycerate Dehydrogenase, EC 1.1.1.26, 1.1.1.29, 1.1.1.81
   Glycerate + NAD <=> Hydroxypyruvate + NADH + H+  (cytosol)
   Genes: ele:Elen_2705 or ele:Elen_2575

9. L-O-Phosphoserine phosphohydrolase, EC 3.1.3.3
   phosphoserine + H2O => Phosphate + L-Serine  (cytosol)
   Genes: ele:Elen_1446 or pcat:Pcatena_05720

10. L-Serine Ammonia-Lyase, EC 4.2.1.13, 4.3.1.17, 4.3.1.19
   L-Serine => NH3 + Pyruvate  (cytosol)
   Genes: ele:Elen_0952

11. Tryptophan Synthase, EC 4.2.1.20
   L-Serine + Indoleglycerol phosphate <=> H2O + L-Tryptophan + Glyceraldehyde3-phosphate  (cytosol)
   Genes: ele:Elen_1225

12. Cdp-Diacylglycerol:L-Serine 3-Phosphatidyltransferase, EC 2.7.8.8
   L-Serine + CDP-diacylglycerol <=> CMP + H+ + ps_BS  (cytosol)
   Genes: sale:EPH95_03410

13. Aspartate Kinase, EC 2.7.2.4
   ATP + L-Aspartate <=> ADP + 4-Phospho-L-aspartate  (cytosol)
   Genes: ele:Elen_2702

14. Aspartate-Semialdehyde Dehydrogenase, EC 1.2.1.11
   4-Phospho-L-aspartate + NADPH + H+ <=> L-Aspartate4-semialdehyde + NADP + Phosphate  (cytosol)
   Genes: kci:CKCE_0405 or ele:Elen_2701

15. L-2,4-diaminobutyrate:2-oxoglutarate 4-aminotransferase, EC 2.6.1.-, 2.6.1.76
   L-Glutamate + L-Aspartate4-semialdehyde <=> L-2,4-Diaminobutyrate + 2-Oxoglutarate  (cytosol)
   Genes: pbh:AAW51_2718

16. 3Php Transaminase, EC 2.6.1.52
   2-Oxoglutarate + phosphoserine <=> 3-Phosphonooxypyruvate + L-Glutamate  (cytosol)
   Genes: ele:Elen_1324

17. Phosphoglycerate Dehydrogenase, EC 1.1.1.95
   NAD + 3-Phosphoglycerate <=> NADH + H+ + 3-Phosphonooxypyruvate  (cytosol)
   Genes: ele:Elen_0965 or ele:Elen_1873

18. Homoserine Dehydrogenase, EC 1.1.1.3
   NAD + L-Homoserine <=> NADH + H+ + L-Aspartate4-semialdehyde  (cytosol)
   Genes: ele:Elen_0280

19. Homoserine Dehydrogenase, EC 1.1.1.3
   NADP + L-Homoserine <=> NADPH + H+ + L-Aspartate4-semialdehyde  (cytosol)
   Genes: ele:Elen_0280

20. Creatine amidinohydrolase, EC 3.5.3.3
   Creatine + H2O => Urea + Sarcosine  (cytosol)
   Genes: mamo:A6B35_32655

21. R09800, EC 3.5.4.44
   Ectoine + H2O <=> (2S)-2-acetamido-4-aminobutanoate  (cytosol)
   Genes: ppru:FDP22_11890 or htq:FRZ44_08400

Genes: fnc:HMPREF0946_01282, ele:Elen_1035, eex:EZJ17_08315, ele:Elen_1446, ele:Elen_2705, ele:Elen_2575, kci:CKCE_0405, ele:Elen_2701, pcat:Pcatena_05720, ele:Elen_0952, ele:Elen_2702, ele:Elen_1225, ele:Elen_0567, pbh:AAW51_2718, ele:Elen_1324, mamo:A6B35_32655, ele:Elen_2927, ele:Elen_0965, ele:Elen_1873, ele:Elen_0280, ele:Elen_0143, sale:EPH95_03410, ppru:FDP22_11890, htq:FRZ44_08400